AGORA2 Enterococcus faecalis ERV72: Nucleotide sugar metabolism
Organism: Enterococcus faecalis ERV72
5 reactions and 12 genes.

1. CDP-3,6-dideoxy-D-glucose 2-epimerase (DDOGE)
   CDP-3,6-dideoxy-D-glucose <-> CDP-3,6-dideoxy-D-mannose  (cytosol)
   Genes: WP_002415852.1 or HMPREF1339_RS15335

2. Glucose-1-Phosphate Thymidylyltransferase (G1PTT), EC 2.7.7.24
   dTTP + D-Glucose 1-phosphate + H+ -> dTDP-glucose(2-) + Diphosphate  (cytosol)
   Genes: HMPREF1339_RS08565 or WP_002364387.1

3. DTDPglucose 4, 6-Dehydratase (TDPGDH), EC 4.2.1.46
   dTDP-glucose(2-) -> dTDP-4-dehydro-6-deoxy-alpha-D-glucose(2-) + H2O  (cytosol)
   Genes: WP_002383751.1 or HMPREF1339_RS08465 or WP_002359895.1 or HMPREF1339_RS08555

4. ADP:D-ribose-5-phosphate adenylyltransferase (R5PAT)
   ADP + H+ + alpha-D-Ribose 5-phosphate <-> ADPribose + phosphate  (cytosol)
   Genes: HMPREF1339_RS13795 or WP_010715108.1

5. ATP:D-ribose-5-phosphate 1-phosphotransferase (R5PPT)
   ATP + alpha-D-Ribose 5-phosphate <-> ADP + H+ + D-Ribose 1,5-bisphosphate  (cytosol)
   Genes: HMPREF1339_RS05610 or WP_002356618.1